One subsystem of Merdicola_sp001915925_corn_gapFilled_adapted (ParkinsonLab/Chicken_microbiome), a genome-scale metabolic model of an organism or community that the file does not name: 3 reactions and 3 genes.

- Acetyl-CoA + carboxybiotin → Malonyl-CoA + BIOT in the cytosol. Acetyl-CoA carbon-dioxide ligase (EC 2.1.3.15), encoded by k141_378_4405_3047 and k141_900_5_622.
- ATP + H2CO3 + Holo-[carboxylase] → Phosphate + H+ + ADP + Carboxybiotin-carboxyl-carrier protein in the cytosol. biotin-carboxyl-carrier-protein:carbon-dioxide ligase (ADP-forming) (EC 6.3.4.14), encoded by k141_378_4381_3044.
- Acetyl-CoA + Carboxybiotin-carboxyl-carrier protein → Malonyl-CoA + Holo-[carboxylase] in the cytosol. Acetyl-CoA:carbon-dioxide ligase (ADP-forming) (EC 2.1.3.15), encoded by k141_378_4405_3047 and k141_900_5_622.

Genes: k141_378_4405_3047, k141_900_5_622, k141_378_4381_3044

Subsystem: 3-hydroxypropanoate cycle